A KEGG organism pathway
Organism: Marichromatium purpuratum (Prokaryotes > Bacteria > other Gammaproteobacteria > Marichromatium)
Genes are placed on KEGG's reference pathway by orthology. The organism may not use every step.
Only part of this genome's gene assignments is listed here.

## Reaction sequence 1
1) D-Fructose 6-phosphate => D-Glucosamine 6-phosphate. L-Glutamine + D-Fructose 6-phosphate <=> L-Glutamate + D-Glucosamine 6-phosphate (R00768, EC 2.6.1.16). Catalysed by glutamine---fructose-6-phosphate transaminase (isomerizing): MARPU_00555.
2) D-Glucosamine 6-phosphate => alpha-D-Glucosamine 1-phosphate. alpha-D-Glucosamine 1-phosphate <=> D-Glucosamine 6-phosphate (R02060, EC 5.4.2.10). Catalysed by phosphoglucosamine mutase: glmM (MARPU_11535).
3) alpha-D-Glucosamine 1-phosphate => N-Acetyl-alpha-D-glucosamine 1-phosphate. Acetyl-CoA + alpha-D-Glucosamine 1-phosphate <=> CoA + N-Acetyl-alpha-D-glucosamine 1-phosphate (R05332, EC 2.3.1.157). Catalysed by bifunctional UDP-N-acetylglucosamine pyrophosphorylase / glucosamine-1-phosphate N-acetyltransferase: glmU (MARPU_00560).
4) N-Acetyl-alpha-D-glucosamine 1-phosphate => UDP-N-acetyl-alpha-D-glucosamine. UTP + N-Acetyl-alpha-D-glucosamine 1-phosphate <=> Diphosphate + UDP-N-acetyl-alpha-D-glucosamine (R00416, EC 2.7.7.23). Catalysed by bifunctional UDP-N-acetylglucosamine pyrophosphorylase / glucosamine-1-phosphate N-acetyltransferase: glmU.
5) UDP-N-acetyl-alpha-D-glucosamine => UDP-N-acetyl-3-(1-carboxyvinyl)-D-glucosamine. Phosphoenolpyruvate + UDP-N-acetyl-alpha-D-glucosamine <=> UDP-N-acetyl-3-(1-carboxyvinyl)-D-glucosamine + Orthophosphate (R00660, EC 2.5.1.7). Catalysed by UDP-N-acetylglucosamine 1-carboxyvinyltransferase: MARPU_01745.
6) UDP-N-acetyl-3-(1-carboxyvinyl)-D-glucosamine => UDP-N-acetylmuramate. UDP-N-acetylmuramate + NAD+ <=> UDP-N-acetyl-3-(1-carboxyvinyl)-D-glucosamine + NADH + H+ (R03191, EC 1.3.1.98). Catalysed by UDP-N-acetylmuramate dehydrogenase: MARPU_14230. Alternatively: UDP-N-acetylmuramate + NADP+ <=> UDP-N-acetyl-3-(1-carboxyvinyl)-D-glucosamine + NADPH + H+ (R03192, EC 1.3.1.98). Catalysed by UDP-N-acetylmuramate dehydrogenase: MARPU_14230.

## Reaction sequence 2
1) D-Ribulose 5-phosphate => D-Arabinose 5-phosphate. D-Arabinose 5-phosphate <=> D-Ribulose 5-phosphate (R01530, EC 5.3.1.13). Catalysed by arabinose-5-phosphate isomerase: MARPU_01715.
2) D-Arabinose 5-phosphate => 3-Deoxy-D-manno-octulosonate 8-phosphate. 3-Deoxy-D-manno-octulosonate 8-phosphate + Orthophosphate <=> Phosphoenolpyruvate + D-Arabinose 5-phosphate + H2O (R03254, EC 2.5.1.55). Catalysed by 2-dehydro-3-deoxyphosphooctonate aldolase (KDO 8-P synthase): MARPU_02635.
3) 3-Deoxy-D-manno-octulosonate 8-phosphate => 3-Deoxy-D-manno-octulosonate. 3-Deoxy-D-manno-octulosonate 8-phosphate + H2O <=> 3-Deoxy-D-manno-octulosonate + Orthophosphate (R03350, EC 3.1.3.45). Catalysed by 3-deoxy-D-manno-octulosonate 8-phosphate phosphatase (KDO 8-P phosphatase): MARPU_01710.
4) 3-Deoxy-D-manno-octulosonate => CMP-3-deoxy-D-manno-octulosonate. CTP + 3-Deoxy-D-manno-octulosonate <=> Diphosphate + CMP-3-deoxy-D-manno-octulosonate (R03351, EC 2.7.7.38). Catalysed by 3-deoxy-manno-octulosonate cytidylyltransferase (CMP-KDO synthetase): MARPU_04075.

## Reaction sequence 3
1) D-Glucose 1-phosphate => dTDP-glucose. dTTP + D-Glucose 1-phosphate <=> Diphosphate + dTDP-glucose (R02328, EC 2.7.7.24). Catalysed by glucose-1-phosphate thymidylyltransferase: MARPU_12345.
2) dTDP-glucose => dTDP-4-oxo-6-deoxy-D-glucose. dTDP-glucose <=> dTDP-4-oxo-6-deoxy-D-glucose + H2O (R06513, EC 4.2.1.46). Catalysed by dTDP-glucose 4,6-dehydratase: MARPU_12350.
3) dTDP-4-oxo-6-deoxy-D-glucose <=> dTDP-4-dehydro-beta-L-rhamnose (R06514, EC 5.1.3.13). Catalysed by dTDP-4-dehydrorhamnose 3,5-epimerase: MARPU_09200, MARPU_12340.
4) dTDP-4-dehydro-beta-L-rhamnose => dTDP-L-rhamnose. dTDP-L-rhamnose + NADP+ <=> dTDP-4-dehydro-beta-L-rhamnose + NADPH + H+ (R02777, EC 1.1.1.133). Catalysed by dTDP-4-dehydrorhamnose reductase: MARPU_12335.

## Reaction sequence 4
1) alpha-D-Glucose => alpha-D-Glucose 6-phosphate. ATP + alpha-D-Glucose <=> ADP + alpha-D-Glucose 6-phosphate (R01786, EC 2.7.1.2). Catalysed by glucokinase: MARPU_02430.
2) alpha-D-Glucose 6-phosphate => D-Glucose 1-phosphate. D-Glucose 1-phosphate <=> alpha-D-Glucose 6-phosphate (R00959, EC 5.4.2.2). Catalysed by phosphoglucomutase: MARPU_03330.
3) D-Glucose 1-phosphate => UDP-glucose. UTP + D-Glucose 1-phosphate <=> Diphosphate + UDP-glucose (R00289, EC 2.7.7.9). Catalysed by UTP--glucose-1-phosphate uridylyltransferase: MARPU_14815.

## Reaction sequence 5
1) D-Fructose 6-phosphate <=> D-Mannose 6-phosphate. D-Mannose 6-phosphate <=> D-Fructose 6-phosphate (R00772, EC 5.3.1.8). Catalysed by mannose-1-phosphate guanylyltransferase / mannose-6-phosphate isomerase: MARPU_10275.
2) D-Mannose 6-phosphate <=> D-Mannose 1-phosphate (R01818, EC 5.4.2.8). Catalysed by phosphomannomutase: MARPU_01645.
3) D-Mannose 1-phosphate => GDP-mannose. GTP + D-Mannose 1-phosphate <=> Diphosphate + GDP-mannose (R00885, EC 2.7.7.13). Catalysed by mannose-1-phosphate guanylyltransferase / mannose-6-phosphate isomerase: MARPU_10275.

## Reaction sequence 6
1) UDP-glucose => UDP-glucuronate. UDP-glucose + H2O + 2 NAD+ <=> UDP-glucuronate + 2 NADH + 2 H+ (R00286, EC 1.1.1.22). Catalysed by UDPglucose 6-dehydrogenase: MARPU_03625.
2) UDP-glucuronate <=> UDP-D-galacturonate (R01385, EC 5.1.3.6). Catalysed by UDP-glucuronate 4-epimerase: MARPU_12115.

## Reaction sequence 7 (genes listed for only part of it)
1) Sedoheptulose 7-phosphate <=> D-glycero-beta-D-manno-Heptose 7-phosphate (R05645, EC 5.3.1.28). Catalysed by D-sedoheptulose 7-phosphate isomerase: MARPU_00265.
2) D-glycero-beta-D-manno-Heptose 7-phosphate => D-glycero-beta-D-manno-Heptose 1,7-bisphosphate. ATP + D-glycero-beta-D-manno-Heptose 7-phosphate <=> ADP + D-glycero-beta-D-manno-Heptose 1,7-bisphosphate (R05646, EC 2.7.1.167). Catalysed by D-beta-D-heptose 7-phosphate kinase / D-beta-D-heptose 1-phosphate adenosyltransferase: MARPU_16385.
3) D-glycero-beta-D-manno-Heptose 1,7-bisphosphate => D-glycero-beta-D-manno-Heptose 1-phosphate. D-glycero-beta-D-manno-Heptose 1,7-bisphosphate + H2O <=> D-glycero-beta-D-manno-Heptose 1-phosphate + Orthophosphate (R05647, EC 3.1.3.82). Catalysed by D-glycero-D-manno-heptose 1,7-bisphosphate phosphatase: MARPU_16640.
4) D-glycero-beta-D-manno-Heptose 1-phosphate => ADP-D-glycero-beta-D-manno-heptose. ATP + D-glycero-beta-D-manno-Heptose 1-phosphate <=> Diphosphate + ADP-D-glycero-beta-D-manno-heptose (R05644, EC 2.7.7.70). Catalysed by D-beta-D-heptose 7-phosphate kinase / D-beta-D-heptose 1-phosphate adenosyltransferase: MARPU_16385.
5) ADP-D-glycero-beta-D-manno-heptose => ADP-L-glycero-beta-D-manno-heptose. Reaction R05176.

## Reaction sequence 8 (genes listed for only part of it)
1) D-Glucose 1-phosphate => CDP-glucose. CTP + D-Glucose 1-phosphate <=> Diphosphate + CDP-glucose (R00956, EC 2.7.7.33). Catalysed by glucose-1-phosphate cytidylyltransferase: MARPU_09210.
2) CDP-glucose => CDP-4-dehydro-6-deoxy-D-glucose. CDP-glucose <=> CDP-4-dehydro-6-deoxy-D-glucose + H2O (R02426, EC 4.2.1.45). Catalysed by CDP-glucose 4,6-dehydratase: MARPU_09205.
3) CDP-4-dehydro-6-deoxy-D-glucose => CDP-4-dehydro-3,6-dideoxy-D-glucose. CDP-4-dehydro-3,6-dideoxy-D-glucose + NAD+ + H2O <=> CDP-4-dehydro-6-deoxy-D-glucose + NADH + H+ (R03391, EC 1.17.1.1). Catalysed by CDP-4-dehydro-6-deoxyglucose reductase, E3: MARPU_12575, MARPU_14770. Alternatively: CDP-4-dehydro-3,6-dideoxy-D-glucose + NADP+ + H2O <=> CDP-4-dehydro-6-deoxy-D-glucose + NADPH + H+ (R03392, EC 1.17.1.1). Catalysed by CDP-4-dehydro-6-deoxyglucose reductase, E3: MARPU_12575, MARPU_14770.
4) CDP-4-dehydro-3,6-dideoxy-D-glucose => CDP-abequose. Reaction R08711.

## Reaction sequence 9 (genes listed for only part of it)
1) 1,6-Anhydro-N-acetyl-beta-muramate => N-Acetylmuramic acid 6-phosphate. Reaction R12755.
2) N-Acetylmuramic acid 6-phosphate => N-Acetylmuramate. N-Acetylmuramic acid 6-phosphate + H2O <=> N-Acetylmuramate + Orthophosphate (R11785, EC 3.1.3.105). Catalysed by N-acetyl-D-muramate 6-phosphate phosphatase: MARPU_05005.
3) N-Acetylmuramate => N-Acetylmuramic acid alpha-1-phosphate. N-Acetylmuramate + ATP <=> N-Acetylmuramic acid alpha-1-phosphate + ADP (R11024, EC 2.7.1.221). Catalysed by N-acetylmuramate 1-kinase: MARPU_01055.
4) N-Acetylmuramic acid alpha-1-phosphate => UDP-N-acetylmuramate. N-Acetylmuramic acid alpha-1-phosphate + UTP <=> UDP-N-acetylmuramate + Diphosphate (R11025, EC 2.7.7.99). Catalysed by N-acetyl-alpha-D-muramate 1-phosphate uridylyltransferase: MARPU_02555.

## Reaction sequence 10 (genes listed for only part of it)
1) Sedoheptulose 7-phosphate <=> D-glycero-alpha-D-manno-Heptose 7-phosphate (R09769, EC 5.3.1.28). Catalysed by D-sedoheptulose 7-phosphate isomerase: MARPU_00265.
2) D-glycero-alpha-D-manno-Heptose 7-phosphate => D-glycero-alpha-D-manno-Heptose 1,7-bisphosphate. Reaction R09770.
3) D-glycero-alpha-D-manno-Heptose 1,7-bisphosphate => D-glycero-alpha-D-manno-Heptose 1-phosphate. D-glycero-alpha-D-manno-Heptose 1,7-bisphosphate + H2O <=> D-glycero-alpha-D-manno-Heptose 1-phosphate + Orthophosphate (R09771, EC 3.1.3.83). Catalysed by D-glycero-D-manno-heptose 1,7-bisphosphate phosphatase: MARPU_16640.
4) D-glycero-alpha-D-manno-Heptose 1-phosphate => GDP-D-glycero-alpha-D-manno-heptose. Reaction R09772.

## Reaction sequence 11 (genes listed for only part of it)
1) UDP-N-acetyl-alpha-D-glucosamine => UDP-N-acetyl-2-amino-2-deoxy-D-glucuronate. UDP-N-acetyl-alpha-D-glucosamine + 2 NAD+ + H2O <=> UDP-N-acetyl-2-amino-2-deoxy-D-glucuronate + 2 NADH + 2 H+ (R00421, EC 1.1.1.136). Catalysed by UDP-N-acetyl-D-glucosamine/UDP-N-acetyl-D-galactosamine dehydrogenase: MARPU_12110.
2) UDP-N-acetyl-2-amino-2-deoxy-D-glucuronate <=> UDP-N-acetyl-D-galactosaminuronic acid. Reaction R08706.
3) From the substrate of step 1: UDP-N-acetyl-alpha-D-glucosamine <=> UDP-N-acetyl-D-galactosamine. Reaction R00418.
4) UDP-N-acetyl-D-galactosamine => UDP-N-acetyl-D-galactosaminuronic acid. UDP-N-acetyl-D-galactosamine + 2 NAD+ + H2O <=> UDP-N-acetyl-D-galactosaminuronic acid + 2 NADH + 2 H+ (R06894, EC 1.1.1.-). Catalysed by UDP-N-acetyl-D-glucosamine/UDP-N-acetyl-D-galactosamine dehydrogenase: MARPU_12110.

## Further reactions
- UDP-2-acetamido-2-deoxy-alpha-D-ribo-hex-3-uluronate => UDP-2-acetamido-3-amino-2,3-dideoxy-alpha-D-glucuronate. UDP-2-acetamido-2-deoxy-alpha-D-ribo-hex-3-uluronate + L-Glutamate <=> UDP-2-acetamido-3-amino-2,3-dideoxy-alpha-D-glucuronate + 2-Oxoglutarate (R10141, EC 2.6.1.98). Catalysed by UDP-2-acetamido-2-deoxy-ribo-hexuluronate aminotransferase: MARPU_01350.
- UDP-glucuronate => UDP-D-xylose. UDP-glucuronate <=> UDP-D-xylose + CO2 (R01384, EC 4.1.1.35). Catalysed by UDP-glucuronate decarboxylase: MARPU_00090.
- UDP-N-acetyl-alpha-D-glucosamine <=> UDP-N-acetyl-D-mannosamine (R00420, EC 5.1.3.14). Catalysed by UDP-N-acetylglucosamine 2-epimerase (non-hydrolysing): MARPU_09290.
- UDP-glucose <=> UDP-alpha-D-galactose (R00291, EC 5.1.3.2). Catalysed by UDP-glucose 4-epimerase: MARPU_02495.
- D-Glucose 1-phosphate => ADP-glucose. ATP + D-Glucose 1-phosphate <=> Diphosphate + ADP-glucose (R00948, EC 2.7.7.27). Catalysed by glucose-1-phosphate adenylyltransferase: glgC (MARPU_00135), glgC (MARPU_08860), MARPU_11670.
- alpha-D-Glucose 6-phosphate <=> D-Fructose 6-phosphate (R13199, EC 5.3.1.9). Catalysed by glucose-6-phosphate isomerase: MARPU_15070.
- N-Acetyl-D-glucosamine => N-Acetyl-alpha-D-glucosamine 1-phosphate. N-Acetyl-D-glucosamine + ATP <=> N-Acetyl-alpha-D-glucosamine 1-phosphate + ADP (R08968, EC 2.7.1.162, 2.7.1.-). Catalysed by N-acetylmuramate 1-kinase: MARPU_01055.
- D-Fructose => D-Fructose 6-phosphate. ATP + D-Fructose <=> ADP + D-Fructose 6-phosphate (R00760, EC 2.7.1.4). Catalysed by fructokinase: MARPU_12215.

Name of this pathway: Biosynthesis of nucleotide sugars - Marichromatium purpuratum
KEGG pathway mpur01250
Class: Pathway map

## Modules complete in this genome
- CMP-KDO biosynthesis, ribulose-5P => CMP-KDO (M00063)
- UDP-Glc biosynthesis, Glc => UDP-Glc (M00549)
- dTDP-L-Rha biosynthesis, Glc-1P => dTDP-L-Rha (M00793)
- UDP-GlcNAc biosynthesis, prokaryotes, Fru-6P => UDP-GlcNAc (M00909)
- UDP-MurNAc biosynthesis, Fru-6P => UDP-MurNAc (M00995)
- UDP-GlcA/GalA biosynthesis, UDP-Glc => UDP-GlcA => UDP-GalA (M00999)
- GDP-Man biosynthesis, Fru-6P => GDP-Man (M01000)
